One subsystem of 37734.92 (emmamglass/PATHGENN), a genome-scale metabolic model of Enterococcus casseliflavus: 7 reactions and 1 gene.
The model file names no subsystems; reactions are grouped by the subsystem or pathway that their identifiers have in BiGG, VMH, KEGG or MetaCyc, so a group may be only a fragment of its pathway.
Gene identifiers with a prefix, such as dex:HWD60_13890, appear to be sequence matches in KEGG and can belong to other species.

reaction | equation | compartment | EC | gene rule | PMID
Enoyl-Coa Hydratase (C8:0) | (S)-Hydroxyoctanoyl-CoA <-> (2E)-Octenoyl-CoA + H2O | cytosol | 4.2.1.17, 4.2.1.74 | dex:HWD60_13890 | -
Enoyl-Coa Hydratase (C6:0) | (S)-Hydroxyhexanoyl-CoA <-> (2E)-Hexenoyl-CoA + H2O | cytosol | 4.2.1.-, 4.2.1.17, 4.2.1.74 | dex:HWD60_13890 | -
Enoyl-Coa Hydratase (C14:0) | (S)-3-Hydroxytetradecanoyl-CoA <-> (2E)-Tetradecenoyl-CoA + H2O | cytosol | 4.2.1.17, 4.2.1.74 | dex:HWD60_13890 | -
Enoyl-Coa Hydratase (C12:0) | (S)-3-Hydroxydodecanoyl-CoA <-> (2E)-Dodecenoyl-CoA + H2O | cytosol | 4.2.1.17, 4.2.1.74 | dex:HWD60_13890 | -
Enoyl-Coa Hydratase (C10:0) | (S)-Hydroxydecanoyl-CoA <-> (2E)-Decenoyl-CoA + H2O | cytosol | 4.2.1.17, 4.2.1.74 | dex:HWD60_13890 | -
(3S)-3-Hydroxyacyl-CoA hydro-lyase | (S)-3-Hydroxyacyl-CoA <-> trans-2-Enoyl-CoA + H2O | cytosol | 4.2.1.-, 4.2.1.134, 4.2.1.17 | dex:HWD60_13890 | -
Enoyl-Coa Hydratase (C16:0) | (S)-3-Hydroxyhexadecanoyl-CoA <-> (2E)-Hexadecenoyl-CoA + H2O | cytosol | 4.2.1.17, 4.2.1.74 | dex:HWD60_13890 | -

Subsystem: Fatty acid elongation